Streptomycin biosynthesis in Thermotoga profunda AZM34c06
Subsystem of KBase model GCF_000828675.1, a genome-scale metabolic model of Thermotoga profunda AZM34c06. It holds 7 reactions and 9 genes.
The model file names no subsystems; reactions are grouped by the subsystem or pathway that their identifiers have in BiGG, VMH, KEGG or MetaCyc, so a group may be only a fragment of its pathway.

1. dTTP:alpha-D-glucose-1-phosphate thymidylyltransferase (rxn01675_c0), EC 2.7.7.24
   Glucose-1-phosphate + TTP <=> PPi + dTDPglucose  (cytosol)
   Genes: TSP02S_RS08995 and TSP02S_RS03930

2. dTDPglucose 4,6-hydro-lyase (rxn01997_c0), EC 4.2.1.46
   dTDPglucose => H2O + dTDP-4-oxo-6-deoxy-D-glucose  (cytosol)
   Genes: TSP02S_RS03945

3. dTDP-4-dehydro-6-deoxy-D-glucose 3,5-epimerase (rxn02000_c0), EC 5.1.3.13
   dTDP-4-oxo-6-deoxy-D-glucose => dTDP-4-oxo-L-rhamnose  (cytosol)

4. dTDP-6-deoxy-L-mannose:NADP+ 4-oxidoreductase (rxn02003_c0), EC 1.1.1.133
   NADPH + H+ + dTDP-4-oxo-L-rhamnose => NADP + dTDP-rhamnose  (cytosol)

5. 1D-myo-Inositol 3-phosphate phosphohydrolase (rxn00883_c0), EC 3.1.3.25
   H2O + Inositol 3-phosphate => Phosphate + L-Inositol  (cytosol)
   Genes: TSP02S_RS00135 and TSP02S_RS10645

6. myo-Inositol:NAD+ 2-oxidoreductase (rxn00879_c0), EC 1.1.1.18
   NAD + L-Inositol <=> NADH + H+ + 2-Inosose  (cytosol)
   Genes: TSP02S_RS02605 and TSP02S_RS09400 and TSP02S_RS02065

7. ATP:D-glucose 6-phosphotransferase (rxn00216_c0), EC 2.7.1.1, 2.7.1.2
   ATP + D-Glucose <=> ADP + H+ + D-glucose-6-phosphate  (cytosol)
   Genes: TSP02S_RS08010

Genes: TSP02S_RS03945, TSP02S_RS02605, TSP02S_RS09400, TSP02S_RS02065, TSP02S_RS08995, TSP02S_RS03930, TSP02S_RS00135, TSP02S_RS10645, TSP02S_RS08010